Bile acid metabolism in Escherichia coli O157 H7 str EC4042
Subsystem of AGORA2 Escherichia coli O157 H7 str EC4042, a genome-scale metabolic model of Escherichia coli O157 H7 str EC4042, version 2.01. It holds 3 reactions.

1. 7-alpha-hydroxysteroid dehydrogenase (7AHSDH)
   Cholate + NAD+ ⇌ 3alpha,12alpha-Dihydroxy-7-oxo-5beta-cholanate + H+ + NADH  (cytosol)

2. 7-alpha hydroxysteroid dehydrogenase, NAD+ dependent, cholate specific, periplasmatic (7AHSDHepp)
   Cholate [periplasm] + NAD+ [cytosol] ⇌ 3alpha,12alpha-Dihydroxy-7-oxo-5beta-cholanate [periplasm] + H+ [cytosol] + NADH [cytosol]

3. 7-alpha hydroxysteroid dehydrogenase, NAD+ dependent, chenodeoxycholate specific, periplasmatic (CDCA7aHSDHepp)
   chenodeoxycholate [periplasm] + NAD+ [cytosol] ⇌ 7-Dehydrochenodeoxycholate [periplasm] + H+ [cytosol] + NADH [cytosol]